Glutathione metabolism in Roseburia sp. CAG:197 (metagenomic species pangenome msp_0169)
Subsystem of Gut microbiome atlas model msp_0169, a genome-scale metabolic model of Roseburia sp. CAG:197 (metagenomic species pangenome msp_0169). It holds 7 reactions.
The model file names no subsystems; reactions are grouped by the subsystem or pathway that their identifiers have in BiGG, VMH, KEGG or MetaCyc, so a group may be only a fragment of its pathway.

reaction | equation | compartment | EC | gene rule | PMID
rxn00086: glutathione:NADP+ oxidoreductase | NADPH + H+ + Oxidized glutathione -> NADP + 2 GSH | cytosol | 1.6.4.2, 1.8.1.7 | - | -
rxn00350: glutathione hydralase (periplasmic) | H2O + GSH <-> L-Glutamate + Cys-Gly | cytosol | 2.3.2.2, 3.4.11.4 | - | -
rxn00650: membrane alanyl aminopeptidase | H2O + Cys-Gly <-> Glycine + L-Cysteine | cytosol | 3.4.11.2, 3.4.11.1, 3.4.11.23, 3.4.13.3 | - | -
rxn00198: Isocitrate:NADP+ oxidoreductase (decarboxylating) | NADP + Isocitrate -> NADPH + CO2 + 2-Oxoglutarate | cytosol | 1.1.1.42 | - | -
rxn12049: S-adenosylmethioninamine:cadaverine 3-aminopropyltransferase | S-Adenosylmethioninamine + Cadaverine -> H+ + 5-Methylthioadenosine + Aminopropylcadaverine | cytosol | 2.5.1.16 | - | -
rxn12053: 2'-deoxyribonucleoside-diphosphate:tryparedoxin-disulfide | H2O + 2'-Deoxyribonucleoside diphosphate + Tryparedoxin disulfide -> 2 H+ + Ribonucleoside diphosphate + Tryparedoxin | cytosol | 1.17.4.1 | - | -
rxn12054: 2'-deoxyribonucleoside-diphosphate:trypanothione-disulfide | TSH + Ribonucleoside diphosphate -> H2O + TSST + 2'-Deoxyribonucleoside diphosphate | cytosol | 1.17.4.1 | - | -